Pyrimidine metabolism in Chloroflexus aggregans DSM 9485
Subsystem of KBase model GCF_000021945.1, a genome-scale metabolic model of Chloroflexus aggregans DSM 9485. It holds 52 reactions and 29 genes.
The model file names no subsystems; reactions are grouped by the subsystem or pathway that their identifiers have in BiGG, VMH, KEGG or MetaCyc, so a group may be only a fragment of its pathway.

- ATP + CMP + H+ <=> ADP + CDP in the cytosol. ATP:CMP phosphotransferase (EC 2.7.4.14, 2.7.4.25), encoded by CAGG_RS08275.
- ATP + CDP <=> ADP + CTP in the cytosol. ATP:CDP phosphotransferase (EC 2.7.4.6), encoded by CAGG_RS14030.
- ATP + NH3 + UTP <=> ADP + Phosphate + CTP + 2 H+ in the cytosol. UTP:ammonia ligase(ADP-forming) (EC 6.3.4.2), encoded by CAGG_RS08645.
- H2O + CTP + H+ => NH3 + UTP in the cytosol. CTP aminohydrolase (EC 3.5.4.13), encoded by CAGG_RS12165.
- UTP + Uridine <=> UDP + H+ + UMP in the cytosol. UTP:uridine 5'-phosphotransferase (EC 2.7.1.48), encoded by CAGG_RS06880.
- dATP + Uridine <=> H+ + UMP + dADP in the cytosol. dATP:uridine 5'-phosphotransferase (EC 2.7.1.48), encoded by CAGG_RS06880.
- Uridine + TTP <=> H+ + UMP + dTDP in the cytosol. dTTP:uridine 5'-phosphotransferase (EC 2.7.1.48), encoded by CAGG_RS06880.
- H2O + UMP => Phosphate + Uridine in the cytosol. Uridine 5'-monophosphate phosphohydrolase (EC 3.1.3.5), encoded by CAGG_RS03105.
- dGTP + Uridine <=> H+ + UMP + dGDP in the cytosol. dGTP:uridine 5'-phosphotransferase (EC 2.7.1.48), encoded by CAGG_RS06880.
- GTP + Uridine <=> GDP + H+ + UMP in the cytosol. GTP:uridine 5'-phosphotransferase (EC 2.7.1.48), encoded by CAGG_RS06880 or CAGG_RS03125.
- ATP + Uridine <=> ADP + H+ + UMP in the cytosol. ATP:uridine 5'-phosphotransferase (EC 2.7.1.48), encoded by CAGG_RS06880 or CAGG_RS03125.
- Uridine + dCTP <=> H+ + UMP + dCDP in the cytosol. dCTP:uridine 5'-phosphotransferase (EC 2.7.1.48), encoded by CAGG_RS06880.
- Uridine + dUTP <=> H+ + UMP + dUDP in the cytosol. dUTP:uridine 5'-phosphotransferase (EC 2.7.1.48), encoded by CAGG_RS06880.
- ITP + Uridine <=> H+ + IDP + UMP in the cytosol. ITP:uridine 5'-phosphotransferase (EC 2.7.1.48), encoded by CAGG_RS06880 or CAGG_RS03125.
- ITP + Cytidine <=> CMP + H+ + IDP in the cytosol. ITP:cytidine 5'-phosphotransferase (EC 2.7.1.48), encoded by CAGG_RS08275.
- dUTP + Cytidine <=> CMP + H+ + dUDP in the cytosol. dUTP:cytidine 5'-phosphotransferase (EC 2.7.1.48), encoded by CAGG_RS06880.
- ATP + dUDP <=> ADP + dUTP in the cytosol. ATP:dUDP phosphotransferase (EC 2.7.4.6), encoded by CAGG_RS14030.
- ATP + dCDP <=> ADP + dCTP in the cytosol. ATP:dCDP phosphotransferase (EC 2.7.4.6), encoded by CAGG_RS14030.
- dCTP + Cytidine <=> CMP + H+ + dCDP in the cytosol. dCTP:cytidine 5'-phosphotransferase (EC 2.7.1.48), encoded by CAGG_RS06880.
- ATP + H+ + dCMP <=> ADP + dCDP in the cytosol. ATP:dCMP phosphotransferase (EC 2.7.4.14, 2.7.4.25), encoded by CAGG_RS08275.
- H2O + H+ + dCTP => NH3 + dUTP in the cytosol. dCTP aminohydrolase (EC 3.5.4.13), encoded by CAGG_RS12165.
- dGTP + Cytidine <=> CMP + H+ + dGDP in the cytosol. dGTP:cytidine 5'-phosphotransferase (EC 2.7.1.48), encoded by CAGG_RS06880.
- Phosphate + Uridine <=> Uracil + Ribose 1-phosphate in the cytosol. Uridine:phosphate alpha-D-ribosyltransferase (EC 2.4.2.2, 2.4.2.3), encoded by CAGG_RS16085.
- Uracil + ribose-5-phosphate => H2O + Pseudouridine 5'-phosphate in the cytosol. uracil hydro-lyase (adding D-ribose 5-phosphate;pseudouridine-5'-phosphate-forming) (EC 3.2.-.-, 4.2.1.70), encoded by (CAGG_RS17730 and CAGG_RS14930) or (CAGG_RS00020 and CAGG_RS11385).
- Uracil + PRPP => PPi + H+ + UMP in the cytosol. UMP:diphosphate phospho-alpha-D-ribosyltransferase (EC 2.4.2.9), encoded by CAGG_RS10775 and CAGG_RS16715.
- Phosphate + Deoxyuridine <=> Uracil + deoxyribose-1-phosphate in the cytosol. deoxyuridine:orthophosphate 2-deoxy-D-ribosyltransferase (EC 2.4.2.1, 2.4.2.23, 2.4.2.3), encoded by CAGG_RS03770 or CAGG_RS16085.
- Phosphate + Cytidine <=> Cytosine + Ribose 1-phosphate in the cytosol. Cytidine:orthophosphate alpha-D-ribosyltransferase (EC 2.4.2.2), encoded by CAGG_RS16085.
- H2O + H+ + Cytidine <=> NH3 + Uridine in the cytosol. Cytidine aminohydrolase (EC 3.5.4.5), encoded by CAGG_RS07275.
- TTP + Cytidine <=> CMP + H+ + dTDP in the cytosol. dTTP:cytidine 5'-phosphotransferase (EC 2.7.1.48), encoded by CAGG_RS06880.
- ATP + dTDP <=> ADP + TTP in the cytosol. ATP:dTDP phosphotransferase (EC 2.7.4.6), encoded by CAGG_RS14030.
- ATP + H+ + dTMP <=> ADP + dTDP in the cytosol. ATP:dTMP phosphotransferase (EC 2.7.4.12, 2.7.4.13, 2.7.4.9), encoded by CAGG_RS14670.
- dATP + Cytidine <=> CMP + H+ + dADP in the cytosol. dATP:cytidine 5'-phosphotransferase (EC 2.7.1.48), encoded by CAGG_RS06880.
- H2O + ATP + L-Glutamine + UTP => ADP + Phosphate + L-Glutamate + CTP + 2 H+ in the cytosol. UTP:L-glutamine amido-ligase (ADP-forming) (EC 6.3.4.2), encoded by CAGG_RS08645.
- CTP + trdrd => H2O + dCTP + trdox in the cytosol. 2'-Deoxyuridine 5'-triphosphate:oxydized-thioredoxin 2'-oxidoreductase (EC 1.17.4.2), no gene assigned.
- NADPH + H+ + trdox <=> NADP + trdrd in the cytosol. NADPH:oxidized-thioredoxin oxidoreductase (EC 1.6.4.5, 1.8.1.9), encoded by CAGG_RS00645 and CAGG_RS13400.
- UTP + Cytidine <=> UDP + CMP + H+ in the cytosol. UTP:cytidine 5'-phosphotransferase (EC 2.7.1.48), encoded by CAGG_RS06880 or CAGG_RS03125.
- ATP + UDP <=> ADP + UTP in the cytosol. ATP:UDP phosphotransferase (EC 2.7.4.6), encoded by CAGG_RS14030.
- H2O + dCMP => Phosphate + Deoxycytidine in the cytosol. 2'-Deoxycytidine 5'-monophosphate phosphohydrolase (EC 3.1.3.-, 3.1.3.5), encoded by CAGG_RS03105.
- H2O + H+ + Deoxycytidine => NH3 + Deoxyuridine in the cytosol. Deoxycytidine aminohydrolase (EC 3.5.4.14, 3.5.4.5), encoded by CAGG_RS07275.
- ATP + Deoxyuridine <=> ADP + H+ + dUMP in the cytosol. ATP:deoxyuridine 5'-phosphotransferase (EC 2.7.1.21), encoded by CAGG_RS15345.
- H2O + dUMP => Phosphate + Deoxyuridine in the cytosol. 2'-Deoxyuridine 5'-monophosphate phosphohydrolase (EC 3.1.3.5), encoded by CAGG_RS03105 or (CAGG_RS04225 and CAGG_RS03575).
- 5-10-Methylenetetrahydrofolate + dUMP + FADH2 => FAD + H+ + Tetrahydrofolate + dTMP in the cytosol. 5,10-methylenetetrahydrofolate,NADPH:dUMP C-methyltransferase (EC 2.1.1.148), no gene assigned.
- H2O + dTMP => Phosphate + Thymidine in the cytosol. Thymidylate 5'-phosphohydrolase (EC 3.1.3.35, 3.1.3.5), encoded by CAGG_RS03105.
- ATP + Thymidine <=> ADP + H+ + dTMP in the cytosol. ATP:thymidine 5'-phosphotransferase (EC 2.7.1.21), encoded by CAGG_RS15345.
- PRPP + Orotate => PPi + H+ + Orotidylic acid in the cytosol. Orotidine-5'-phosphate:diphosphate phospho-alpha-D-ribosyl-transferase (EC 2.4.2.10), encoded by CAGG_RS19105.
- H+ + Orotidylic acid => CO2 + UMP in the cytosol. orotidine-5'-phosphate carboxy-lyase (UMP-forming) (EC 4.1.1.23), encoded by CAGG_RS19100.
- H2O + S-Dihydroorotate <=> H+ + N-Carbamoyl-L-aspartate in the cytosol. (S)-Dihydroorotate amidohydrolase (EC 3.5.2.3), encoded by CAGG_RS00920 and CAGG_RS16705.
- H2O + CMP => Phosphate + Cytidine in the cytosol. Cytidine-5'-monophosphate phosphohydrolase (EC 3.1.3.5, 3.1.3.91), encoded by CAGG_RS03105.
- GTP + Cytidine <=> GDP + CMP + H+ in the cytosol. GTP:cytidine 5'-phosphotransferase (EC 2.7.1.-, 2.7.1.48), encoded by CAGG_RS06880 or CAGG_RS03125.
- ATP + Cytidine <=> ADP + CMP + H+ in the cytosol. ATP:cytidine 5'-phosphotransferase (EC 2.7.1.-, 2.7.1.213, 2.7.1.48), encoded by CAGG_RS06880 or CAGG_RS03125.
- H2O + 2 ATP + L-Glutamine + H2CO3 => 2 ADP + Phosphate + L-Glutamate + 2 H+ + Carbamoylphosphate in the cytosol. hydrogen-carbonate:L-glutamine amido-ligase (ADP-forming, carbamate-phosphorylating) (EC 6.3.5.5), encoded by CAGG_RS12220 and CAGG_RS13185.
- L-Aspartate + Carbamoylphosphate => Phosphate + H+ + N-Carbamoyl-L-aspartate in the cytosol. Carbamoyl-phosphate:L-aspartate carbamoyltransferase (EC 2.1.3.2), encoded by CAGG_RS16710.

Genes: CAGG_RS08275, CAGG_RS14030, CAGG_RS06880, CAGG_RS03105, CAGG_RS19100, CAGG_RS19105, CAGG_RS00920, CAGG_RS16705, CAGG_RS03125, CAGG_RS15345, CAGG_RS17730, CAGG_RS14930, CAGG_RS00020, CAGG_RS11385, CAGG_RS10775, CAGG_RS16715, CAGG_RS08645, CAGG_RS16710, CAGG_RS12165, CAGG_RS12220, CAGG_RS13185, CAGG_RS16085, CAGG_RS07275, CAGG_RS04225, CAGG_RS03575, CAGG_RS03770, CAGG_RS14670, CAGG_RS00645, CAGG_RS13400